Clostridium asparagiforme DSM 15981 (cgj-tang/MAMBO_MCMC_run): Vitamins and Cofactor Biosynthesis
Organism: [Clostridium] asparagiforme DSM 15981
8 reactions and 8 genes.
The model file names no subsystems; reactions are grouped by the subsystem or pathway that their identifiers have in BiGG, VMH, KEGG or MetaCyc, so a group may be only a fragment of its pathway.

1. adenosylcobinamide-phosphate synthase, EC 6.3.1.10
   adenosyl-cobyric acid + 1-Aminopropan-2-ol + ATP → Adenosyl cobinamide + ADP + proton + hydrogenphosphate  (cytosol)
   Genes: 0000000.0.peg.4862

2. adenosylcobinamide-phosphate synthase, EC 6.3.1.10
   adenosyl-cobyric acid + D-1-Aminopropan-2-ol O-phosphate + ATP → Adenosyl cobinamide phosphate + ADP + proton + hydrogenphosphate  (cytosol)
   Genes: 0000000.0.peg.4862

3. precorrin-4 C11-methyltransferase, EC 2.1.1.133
   S-Adenosyl-L-methionine + cobalt-precorrin 4 → S-Adenosyl-L-homocysteine + cobalt-precorrin 5 + proton  (cytosol)
   Genes: 0000000.0.peg.4871

4. precorrin-5 C1-methyltransferase, EC 2.1.1.-
   S-Adenosyl-L-methionine + cobalt-precorrin 5 + Water → acetaldehyde + S-Adenosyl-L-homocysteine + cobalt-precorrin 6 + proton  (cytosol)
   Genes: 0000000.0.peg.4872

5. precorrin-6Y C5,15-methyltransferase (decarboxylating), EC 2.1.1.132
   2 S-Adenosyl-L-methionine + cobalt-dihydro-precorrin 6 → 2 S-Adenosyl-L-homocysteine + carbon dioxide + cobalt-precorrin 8 + proton  (cytosol)
   Genes: 518636.5.peg.4869

6. precorrin-8X methylmutase, EC 5.4.1.2
   cobalt-precorrin 8 ⇌ Cobyrinate  (cytosol)
   Genes: 0000000.0.peg.4858 and 0000000.0.peg.4859

7. Cob(II)yrinate a,c-diamide synthase (glutamine-hydrolysing), EC 6.3.1.-
   2 ATP + Cobyrinate + 2 L-glutamine + Water → 2 ADP + Cob(II)yrinate a,c diamide + 2 L-glutamate(1-) + proton + Diphosphate  (cytosol)
   Genes: 0000000.0.peg.4867

8. cob(II)yrinic acid a,c-diamide reductase, EC 1.16.8.1
   2 Cob(II)yrinate a,c diamide + Nicotinamide adenine dinucleotide - reduced → 2 Cob(I)yrinate a,c diamide + proton + Nicotinamide adenine dinucleotide  (cytosol)
   Genes: 518636.5.peg.4867